Propanoate metabolism - Tissierella sp. Yu-01
KEGG pathway tis00640
Organism: Tissierella sp. Yu-01 (Prokaryotes > Bacteria > other Bacillota > Tissierella)
The steps and any description are KEGG's general ones. This genome's genes are matched to them by orthology.
Class: Metabolism > Carbohydrate metabolism

[Propanoyl-CoA metabolism, propanoyl-CoA => succinyl-CoA (module M00741, partly present)]
1. Propanoyl-CoA => (S)-Methylmalonyl-CoA. Reaction R01859. No gene is listed for this step.
2. (S)-Methylmalonyl-CoA <=> (R)-Methylmalonyl-CoA. (R)-Methylmalonyl-CoA <=> (S)-Methylmalonyl-CoA (R02765, EC 5.1.99.1). Catalysed by methylmalonyl-CoA/ethylmalonyl-CoA epimerase: mce (P3962_08250).
3. (R)-Methylmalonyl-CoA <=> Succinyl-CoA (R00833, EC 5.4.99.2). Catalysed by methylmalonyl-CoA mutase, N-terminal domain: P3962_08265; methylmalonyl-CoA mutase, C-terminal domain: P3962_08260.

[Further reactions]
  Propanoyl phosphate <=> Propanoyl-CoA. Propanoyl-CoA + Orthophosphate <=> Propanoyl phosphate + CoA (R00921, EC 2.3.1.8). Catalysed by putative phosphotransacetylase: P3962_03425.
  2-Oxobutanoate <=> Propanoyl-CoA. 2-Oxobutanoate + CoA <=> Propanoyl-CoA + Formate (R06987, EC 2.3.1.54). Catalysed by formate C-acetyltransferase: pflB (P3962_09515).
  Enzyme N6-(dihydrolipoyl)lysine => Enzyme N6-(lipoyl)lysine. Enzyme N6-(dihydrolipoyl)lysine + NAD+ <=> Enzyme N6-(lipoyl)lysine + NADH + H+ (R07618, EC 1.8.1.4). Catalysed by dihydrolipoyl dehydrogenase: lpdA (P3962_07585), lpdA (P3962_11125).
  Propanoate <=> Propanoyl phosphate. ATP + Propanoate <=> ADP + Propanoyl phosphate (R01353, EC 2.7.2.1). Catalysed by acetate kinase: P3962_04325.
  Glycerone phosphate => Methylglyoxal. Glycerone phosphate <=> Methylglyoxal + Orthophosphate (R01016, EC 4.2.3.3). Catalysed by methylglyoxal synthase: P3962_02015.
